output_orthofinder_from_IAI1 (PaulineGHG/aucomana): glycogen biosynthesis III (from alpha-maltose 1-phosphate)
Organism: an organism or community that the file does not name
4 reactions and 4 genes.

- α-D-glucopyranose 1-phosphate <=> D-glucopyranose 6-phosphate in the cytosol. phosphoglucomutase, encoded by LF82_1632.
- ADP-α-D-glucose + D-glucopyranose 6-phosphate => α,α-trehalose 6-phosphate + ADP + H+ in the cytosol. trehalose-6-phosphate synthase, encoded by LF82_1581.
- α,α-trehalose 6-phosphate + H2O => α,α-trehalose + phosphate in the cytosol. trehalose-6-phosphate phosphatase, biosynthetic, encoded by LF82_1582.
- a (1→4)-α-D-glucan => a GlgE-glycogen in the cytosol. 1,4-alpha-glucan branching enzyme, encoded by LF82_0837.

Genes: LF82_1632, LF82_0837, LF82_1581, LF82_1582